One subsystem of AGORA2 Yersinia enterocolitica subsp palearctica YE P1, a genome-scale metabolic model of Yersinia enterocolitica subsp palearctica YE P1, version 2.01: 18 reactions and 18 genes.

1. acetyl-CoA C-acyltransferase (butanoyl-CoA) (r), EC 2.3.1.16
   Acetyl-CoA + Butanoyl-CoA ⇌ 3-Oxohexanoyl-CoA + Coenzyme A  (cytosol)
   Genes: (YEP1_RS19745 or YEP1_RS04610) or (YEP1_RS19745 or YEP1_RS04610)

2. acetyl-CoA C-acyltransferase (hexanoyl-CoA) (r), EC 2.3.1.16
   Acetyl-CoA + Hexanoyl-CoA (n-C6:0CoA) ⇌ 3-Oxooctanoyl-CoA + Coenzyme A  (cytosol)
   Genes: YEP1_RS19745 or YEP1_RS04610

3. acetyl-CoA C-acyltransferase (octanoyl-CoA) (r), EC 2.3.1.16
   Acetyl-CoA + Octanoyl-CoA (n-C8:0CoA) ⇌ 3-Oxodecanoyl-CoA + Coenzyme A  (cytosol)
   Genes: YEP1_RS04610 or YEP1_RS19745

4. acetyl-CoA C-acyltransferase (decanoyl-CoA) (r), EC 2.3.1.16
   Acetyl-CoA + Decanoyl-CoA (n-C10:0CoA) ⇌ 3-Oxododecanoyl-CoA + Coenzyme A  (cytosol)
   Genes: YEP1_RS19745 or YEP1_RS04610

5. acetyl-CoA C-acyltransferase (dodecanoyl-CoA) (r), EC 2.3.1.16
   Acetyl-CoA + Dodecanoyl-CoA (n-C12:0CoA) ⇌ 3-Oxotetradecanoyl-CoA + Coenzyme A  (cytosol)
   Genes: YEP1_RS19745 or YEP1_RS04610

6. acetyl-CoA C-acyltransferase (tetradecanoyl-CoA) (r), EC 2.3.1.16
   Acetyl-CoA + Tetradecanoyl-CoA (n-C14:0CoA) ⇌ 3-oxopalmitoyl-CoA(4-) + Coenzyme A  (cytosol)
   Genes: YEP1_RS19745 or YEP1_RS04610

7. O-Acylcarnitine acylhydrolase
   Water + O-Acylcarnitine ⇌ R total + L-Carnitine + proton  (cytosol)
   Genes: YEP1_RS12265 or WP_005179695.1 or WP_005162536.1

8. Acylcoa Hydrolase, Cis, Cis-11, 14-Eicosadienoyl Coenzyme A
   cis,cis-11,14-eicosadienoyl-CoA + Water → Coenzyme A + Cis,Cis-11,14-Eicosadienoic Acid + proton  (cytosol)
   Genes: WP_005162254.1 or YEP1_RS12705

9. (13Z,16Z)-Docosadi-13,16-enoyl-CoA hydrolase
   (13Z,16Z)-Docosadi-13,16-enoyl-CoA + Water ⇌ Coenzyme A + 13,16-Docosadienoic acid + 2 proton  (cytosol)
   Genes: YEP1_RS12705 or WP_005162254.1

10. fatty-acyl-ACP hydrolase, EC 3.1.2.21
   Water + Octanoyl-ACP (n-C8:0ACP) → acyl carrier protein + proton + octanoate (n-C8:0)  (cytosol)
   Genes: WP_005162254.1 or YEP1_RS12705

11. Acetyl Coenzyme A Acp Transacylase, EC 2.3.1.38
   acyl carrier protein + Acetyl-CoA ⇌ Acetyl-ACP + Coenzyme A  (cytosol)
   Genes: ((YEP1_RS18340 or YEP1_RS10200 or YEP1_RS18000) and YEP1_RS18020) or WP_005160133.1

12. fatty-acyl-ACP hydrolase
   Decanoyl-ACP (n-C10:0ACP) + Water ⇌ acyl carrier protein + caprate + proton  (cytosol)
   Genes: WP_005162254.1 or YEP1_RS12705

13. Malonyl Coenzyme A-Acp Transacylase, EC 2.3.1.85
   acyl carrier protein + Malonyl-CoA ⇌ Coenzyme A + Malonyl-[acyl-carrier protein]  (cytosol)
   Genes: WP_013650045.1 or YEP1_RS18015

14. (3S)-3-Hydroxyacyl-CoA:NAD+ oxidoreductase
   (S)-3-Hydroxyacyl-CoA + Nicotinamide adenine dinucleotide ⇌ 3-Oxoacyl-CoA + proton + Nicotinamide adenine dinucleotide - reduced  (cytosol)
   Genes: YEP1_RS04605 or YEP1_RS19740

15. Palmitoyl Coenzyme A Hydrolase, EC 3.1.2.2
   clupanodonyl CoA + Water → clupanodonic acid + Coenzyme A + proton  (cytosol)
   Genes: YEP1_RS12705 or WP_005162254.1

16. Palmitoyl Coenzyme A Hydrolase, EC 3.1.2.2
   11Z,14Z,17Z-Eicosatrienoyl Coenzyme A + Water → 11,14,17-Eicosatrienoic acid + Coenzyme A + proton  (cytosol)
   Genes: WP_005162254.1 or YEP1_RS12705

17. Palmitoyl Coenzyme A Hydrolase, EC 3.1.2.2
   adrenyl coenzyme A + Water → adrenic acid + Coenzyme A + proton  (cytosol)
   Genes: WP_005162254.1 or YEP1_RS12705

18. Palmitoyl-CoA:retinol O-acyltransferase
   O2 + Palmitoyl-CoA (n-C16:0CoA) + All-trans-Retinol → Retinyl Palmitate + Coenzyme A + Water  (cytosol)
   Genes: YEP1_RS19480 or WP_005159185.1

Genes: YEP1_RS19745, YEP1_RS04610, YEP1_RS12265, WP_005179695.1, WP_005162536.1, YEP1_RS18340, YEP1_RS10200, YEP1_RS18000, YEP1_RS18020, WP_005160133.1, WP_005162254.1, YEP1_RS12705, YEP1_RS04605, YEP1_RS19740, WP_013650045.1, YEP1_RS18015, YEP1_RS19480, WP_005159185.1

Subsystem: Fatty acid oxidation